# Biosynthesis of cofactors - Sanguibacter biliveldensis
KEGG pathway sbil01240
Organism: Sanguibacter biliveldensis (Prokaryotes > Bacteria > Actinomycetota > Sanguibacter)
Projected from a reference pathway through KEGG orthologs, so not all of it need apply to this organism.
Only part of this genome's gene assignments is listed here.
Class: Pathway map

Heme biosynthesis, bacteria, glutamyl-tRNA => coproporphyrin III => heme (module M00926, complete in this genome):
(1) L-Glutamyl-tRNA(Glu) => (S)-4-Amino-5-oxopentanoate. L-Glutamyl-tRNA(Glu) + NADPH + H+ <=> (S)-4-Amino-5-oxopentanoate + tRNA(Glu) + NADP+ (R04109, EC 1.2.1.70). Catalysed by glutamyl-tRNA reductase: SANBI_003519.
(2) (S)-4-Amino-5-oxopentanoate => 5-Aminolevulinate. 5-Aminolevulinate <=> (S)-4-Amino-5-oxopentanoate (R02272, EC 5.4.3.8). Catalysed by glutamate-1-semialdehyde 2,1-aminomutase: hemL (SANBI_003526).
(3) 5-Aminolevulinate => Porphobilinogen. 2 5-Aminolevulinate <=> Porphobilinogen + 2 H2O (R00036, EC 4.2.1.24). Catalysed by porphobilinogen synthase: hemB (SANBI_003524).
(4) Porphobilinogen => Hydroxymethylbilane. 4 Porphobilinogen + H2O <=> Hydroxymethylbilane + 4 Ammonia (R00084, EC 2.5.1.61). Catalysed by hydroxymethylbilane synthase: hemC (SANBI_003522).
(5) Hydroxymethylbilane => Uroporphyrinogen III. Hydroxymethylbilane <=> Uroporphyrinogen III + H2O (R03165, EC 4.2.1.75). Catalysed by uroporphyrinogen-III synthase: SANBI_000080; uroporphyrinogen III methyltransferase / synthase: SANBI_003523.
(6) Uroporphyrinogen III => Coproporphyrinogen III. Uroporphyrinogen III <=> Coproporphyrinogen III + 4 CO2 (R03197, EC 4.1.1.37). Catalysed by uroporphyrinogen decarboxylase: hemE (SANBI_003520).
(7) Coproporphyrinogen III => Coproporphyrin III. Coproporphyrinogen III + 3 Oxygen <=> Coproporphyrin III + 3 Hydrogen peroxide (R04178, EC 1.3.3.15). Catalysed by protoporphyrinogen/coproporphyrinogen III oxidase: SANBI_003521.
(8) Coproporphyrin III => Fe-coproporphyrin III. Fe-coproporphyrin III + 2 H+ <=> Coproporphyrin III + Fe2+ (R11329, EC 4.99.1.9). Catalysed by protoporphyrin/coproporphyrin ferrochelatase: SANBI_000819.
(9) Fe-coproporphyrin III => Heme. Fe-coproporphyrin III + 2 Hydrogen peroxide <=> Heme + 2 CO2 + 4 H2O (R11522, EC 1.3.98.5). Catalysed by hydrogen peroxide-dependent heme synthase: SANBI_000820.

Siroheme biosynthesis, glutamyl-tRNA => siroheme (module M00846, complete in this genome):
(1) L-Glutamyl-tRNA(Glu) => (S)-4-Amino-5-oxopentanoate. Reaction R04109 (SANBI_003519), as in step 1 of module M00926.
(2) (S)-4-Amino-5-oxopentanoate => 5-Aminolevulinate. Reaction R02272 (hemL), as in step 2 of module M00926.
(3) 5-Aminolevulinate => Porphobilinogen. Reaction R00036 (hemB), as in step 3 of module M00926.
(4) Porphobilinogen => Hydroxymethylbilane. Reaction R00084 (hemC), as in step 4 of module M00926.
(5) Hydroxymethylbilane => Uroporphyrinogen III. Reaction R03165 (SANBI_000080, SANBI_003523), as in step 5 of module M00926.
(6) Uroporphyrinogen III => Precorrin 2. 2 S-Adenosyl-L-methionine + Uroporphyrinogen III <=> 2 S-Adenosyl-L-homocysteine + Precorrin 2 (R03194, EC 2.1.1.107). Catalysed by uroporphyrin-III C-methyltransferase / precorrin-2 dehydrogenase / sirohydrochlorin ferrochelatase: cobA (SANBI_003226); uroporphyrin-III C-methyltransferase: cobA (SANBI_000081); uroporphyrinogen III methyltransferase / synthase: SANBI_003523.
(7) Precorrin 2 => Sirohydrochlorin. Precorrin 2 + NAD+ <=> Sirohydrochlorin + NADH + H+ (R03947, EC 1.3.1.76). Catalysed by uroporphyrin-III C-methyltransferase / precorrin-2 dehydrogenase / sirohydrochlorin ferrochelatase: cobA.
(8) Sirohydrochlorin => Siroheme. Siroheme + 2 H+ <=> Fe2+ + Sirohydrochlorin (R02864, EC 4.99.1.4). Catalysed by uroporphyrin-III C-methyltransferase / precorrin-2 dehydrogenase / sirohydrochlorin ferrochelatase: cobA.

Pyrimidine ribonucleotide biosynthesis, UMP => UDP/UTP,CDP/CTP (module M00052, complete in this genome):
(1) UMP <=> UDP. ATP + UMP <=> ADP + UDP (R00158, EC 2.7.4.22). Catalysed by uridylate kinase: pyrH (SANBI_002315).
(2) UDP <=> UTP. ATP + UDP <=> ADP + UTP (R00156, EC 2.7.4.6). Catalysed by nucleoside-diphosphate kinase: ndk (SANBI_002349).
(3) UTP => CTP. ATP + UTP + Ammonia <=> ADP + Orthophosphate + CTP (R00571, EC 6.3.4.2). Catalysed by CTP synthase: SANBI_002164. Alternatively: ATP + UTP + L-Glutamine + H2O <=> ADP + Orthophosphate + CTP + L-Glutamate (R00573, EC 6.3.4.2). Catalysed by CTP synthase: SANBI_002164.
(4) CTP <=> CDP. ATP + CDP <=> ADP + CTP (R00570, EC 2.7.4.6). Catalysed by nucleoside-diphosphate kinase: ndk.

NAD biosynthesis, aspartate => quinolinate => NAD (module M00115, complete in this genome):
(1) L-Aspartate => Iminoaspartate. L-Aspartate + Oxygen <=> Iminoaspartate + Hydrogen peroxide (R00481, EC 1.4.3.16). Catalysed by L-aspartate oxidase: SANBI_003146.
(2) Iminoaspartate => Quinolinate. Quinolinate + 2 H2O + Orthophosphate <=> Iminoaspartate + Glycerone phosphate (R04292, EC 2.5.1.72). Catalysed by quinolinate synthase: nadA (SANBI_001485).
(3) Quinolinate => Nicotinate D-ribonucleotide. Nicotinate D-ribonucleotide + Diphosphate + CO2 <=> Quinolinate + 5-Phospho-alpha-D-ribose 1-diphosphate (R03348, EC 2.4.2.19). Catalysed by nicotinate-nucleotide pyrophosphorylase (carboxylating): nadC (SANBI_003145).
(4) Nicotinate D-ribonucleotide => Deamino-NAD+. ATP + Nicotinate D-ribonucleotide <=> Diphosphate + Deamino-NAD+ (R03005, EC 2.7.7.18). Catalysed by nicotinate-nucleotide adenylyltransferase: nadD (SANBI_001135).
(5) Deamino-NAD+ => NAD+. ATP + Deamino-NAD+ + L-Glutamine + H2O <=> AMP + Diphosphate + NAD+ + L-Glutamate (R00257, EC 6.3.5.1). Catalysed by NAD+ synthase (glutamine-hydrolysing): SANBI_001454.

Pantothenate biosynthesis, valine/L-aspartate => pantothenate (module M00119, complete in this genome):
(1) L-Valine <=> 3-Methyl-2-oxobutanoic acid. L-Valine + 2-Oxoglutarate <=> 3-Methyl-2-oxobutanoic acid + L-Glutamate (R01214, EC 2.6.1.42). Catalysed by branched-chain amino acid aminotransferase: SANBI_001067, SANBI_001609.
(2) 3-Methyl-2-oxobutanoic acid => 2-Dehydropantoate. 5,10-Methylenetetrahydrofolate + 3-Methyl-2-oxobutanoic acid + H2O <=> Tetrahydrofolate + 2-Dehydropantoate (R01226, EC 2.1.2.11). Catalysed by 3-methyl-2-oxobutanoate hydroxymethyltransferase: panB (SANBI_001453).
(3) 2-Dehydropantoate => (R)-Pantoate. (R)-Pantoate + NADP+ <=> 2-Dehydropantoate + NADPH + H+ (R02472, EC 1.1.1.169). Catalysed by 2-dehydropantoate 2-reductase: SANBI_000620, SANBI_003346.
(4) New starting compound: L-Aspartate => beta-Alanine. L-Aspartate <=> beta-Alanine + CO2 (R00489, EC 4.1.1.11). Catalysed by aspartate 1-decarboxylase: SANBI_003147.
(5) (R)-Pantoate + beta-Alanine => Pantothenate. ATP + (R)-Pantoate + beta-Alanine <=> AMP + Diphosphate + Pantothenate (R02473, EC 6.3.2.1). Catalysed by pantoate--beta-alanine ligase: panC (SANBI_003148).

Coenzyme A biosynthesis, pantothenate => CoA (module M00120, complete in this genome):
(1) Pantothenate => D-4'-Phosphopantothenate. ATP + Pantothenate <=> ADP + D-4'-Phosphopantothenate (R03018, EC 2.7.1.33). Catalysed by type I pantothenate kinase: coaA (SANBI_002860).
(2) D-4'-Phosphopantothenate => (R)-4'-Phosphopantothenoyl-L-cysteine. CTP + D-4'-Phosphopantothenate + L-Cysteine <=> CMP + Diphosphate + (R)-4'-Phosphopantothenoyl-L-cysteine (R04231, EC 6.3.2.5). Catalysed by phosphopantothenoylcysteine decarboxylase / phosphopantothenate---cysteine ligase: SANBI_001752.
(3) (R)-4'-Phosphopantothenoyl-L-cysteine => Pantetheine 4'-phosphate. (R)-4'-Phosphopantothenoyl-L-cysteine <=> Pantetheine 4'-phosphate + CO2 (R03269, EC 4.1.1.36). Catalysed by phosphopantothenoylcysteine decarboxylase / phosphopantothenate---cysteine ligase: SANBI_001752.
(4) Pantetheine 4'-phosphate => Dephospho-CoA. ATP + Pantetheine 4'-phosphate <=> Diphosphate + Dephospho-CoA (R03035, EC 2.7.7.3). Catalysed by pantetheine-phosphate adenylyltransferase: coaD (SANBI_001113).
(5) Dephospho-CoA => CoA. ATP + Dephospho-CoA <=> ADP + CoA (R00130, EC 2.7.1.24). Catalysed by dephospho-CoA kinase: coaE (SANBI_001980).

Adenine ribonucleotide biosynthesis, IMP => ADP,ATP (module M00049, complete in this genome):
(1) IMP => N6-(1,2-Dicarboxyethyl)-AMP. GTP + IMP + L-Aspartate <=> GDP + Orthophosphate + N6-(1,2-Dicarboxyethyl)-AMP (R01135, EC 6.3.4.4). Catalysed by adenylosuccinate synthase: SANBI_003426.
(2) N6-(1,2-Dicarboxyethyl)-AMP => AMP. N6-(1,2-Dicarboxyethyl)-AMP <=> Fumarate + AMP (R01083, EC 4.3.2.2). Catalysed by adenylosuccinate lyase: purB (SANBI_003514).
(3) AMP => ADP. ATP + AMP <=> 2 ADP (R00127, EC 2.7.4.3). Catalysed by adenylate kinase: SANBI_002881.
(4) ADP => ATP. ATP + NDP <=> ADP + Nucleoside triphosphate (R00331, EC 2.7.4.6). Catalysed by nucleoside-diphosphate kinase: ndk.

Lipoic acid biosynthesis, plants and bacteria, octanoyl-ACP => dihydrolipoyl-E2/H (module M00881, complete in this genome):
(1) Octanoyl-[acp] => [Lipoyl-carrier protein E2]-N6-octanoyl-L-lysine. Octanoyl-[acp] + Lipoyl-carrier protein E2 <=> [Lipoyl-carrier protein E2]-N6-octanoyl-L-lysine + Acyl-carrier protein (R12427, EC 2.3.1.181). Catalysed by lipoyl(octanoyl) transferase: lipB (SANBI_001467).
(2) [Lipoyl-carrier protein E2]-N6-octanoyl-L-lysine => Enzyme N6-(dihydrolipoyl)lysine. [Lipoyl-carrier protein E2]-N6-octanoyl-L-lysine + [Fe-S] cluster scaffold protein carrying a [4Fe-4S]2+ cluster + 2 S-Adenosyl-L-methionine + 2 Reduced [2Fe-2S] ferredoxin + 8 H+ <=> Enzyme N6-(dihydrolipoyl)lysine + [Fe-S] cluster scaffold protein + 2 Hydrogen sulfide + 4 Fe2+ + 2 L-Methionine + 2 5'-Deoxyadenosine + 2 Oxidized [2Fe-2S] ferredoxin (R12423, EC 2.8.1.8). Catalysed by lipoyl synthase: lipA (SANBI_001466).
(3) From the substrate of step 1: Octanoyl-[acp] => [Glycine cleavage system H]-N6-octanoyl-L-lysine. Octanoyl-[acp] + Glycine cleavage system H <=> [Glycine cleavage system H]-N6-octanoyl-L-lysine + Acyl-carrier protein (R12428, EC 2.3.1.181). Catalysed by lipoyl(octanoyl) transferase: lipB.
(4) [Glycine cleavage system H]-N6-octanoyl-L-lysine => Dihydrolipoylprotein. [Glycine cleavage system H]-N6-octanoyl-L-lysine + [Fe-S] cluster scaffold protein carrying a [4Fe-4S]2+ cluster + 2 S-Adenosyl-L-methionine + 2 Reduced [2Fe-2S] ferredoxin + 8 H+ <=> Dihydrolipoylprotein + [Fe-S] cluster scaffold protein + 2 Hydrogen sulfide + 4 Fe2+ + 2 L-Methionine + 2 5'-Deoxyadenosine + 2 Oxidized [2Fe-2S] ferredoxin (R12424, EC 2.8.1.8). Catalysed by lipoyl synthase: lipA.

Heme biosynthesis, plants and bacteria, glutamate => heme (module M00121, partly present):
(1) L-Glutamate => L-Glutamyl-tRNA(Glu). tRNA(Glu) + L-Glutamate + ATP <=> L-Glutamyl-tRNA(Glu) + Diphosphate + AMP (R05578, EC 6.1.1.17). Catalysed by glutamyl-tRNA synthetase: gltX (SANBI_001089).
(2) L-Glutamyl-tRNA(Glu) => (S)-4-Amino-5-oxopentanoate. Reaction R04109 (SANBI_003519), as in step 1 of module M00926.
(3) (S)-4-Amino-5-oxopentanoate => 5-Aminolevulinate. Reaction R02272 (hemL), as in step 2 of module M00926.
(4) 5-Aminolevulinate => Porphobilinogen. Reaction R00036 (hemB), as in step 3 of module M00926.
(5) Porphobilinogen => Hydroxymethylbilane. Reaction R00084 (hemC), as in step 4 of module M00926.
(6) Hydroxymethylbilane => Uroporphyrinogen III. Reaction R03165 (SANBI_000080, SANBI_003523), as in step 5 of module M00926.
(7) Uroporphyrinogen III => Coproporphyrinogen III. Reaction R03197 (hemE), as in step 6 of module M00926.
(8) Coproporphyrinogen III => Protoporphyrinogen IX. Reaction R03220 or R06895.
(9) Protoporphyrinogen IX => Protoporphyrin. Protoporphyrinogen IX + 3 Oxygen <=> Protoporphyrin + 3 Hydrogen peroxide (R03222, EC 1.3.3.4). Catalysed by protoporphyrinogen/coproporphyrinogen III oxidase: SANBI_003521. Alternatively: Protoporphyrinogen IX + 3 Quinone <=> Protoporphyrin + 3 Hydroquinone (R09489, EC 1.3.5.3). Catalysed by menaquinone-dependent protoporphyrinogen oxidase: SANBI_002921.
(10) Protoporphyrin => Heme. Protoporphyrin + Fe2+ <=> Heme + 2 H+ (R00310, EC 4.98.1.1). Catalysed by protoporphyrin/coproporphyrin ferrochelatase: SANBI_000819.

Riboflavin biosynthesis, plants and bacteria, GTP => riboflavin/FMN/FAD (module M00125, partly present):
(1) GTP => 2,5-Diamino-6-(5-phospho-D-ribosylamino)pyrimidin-4(3H)-one. GTP + 4 H2O <=> Formate + 2,5-Diamino-6-(5-phospho-D-ribosylamino)pyrimidin-4(3H)-one + 2 Orthophosphate (R00425, EC 3.5.4.25). Catalysed by 3,4-dihydroxy 2-butanone 4-phosphate synthase / GTP cyclohydrolase II: ribA (SANBI_001762).
(2) 2,5-Diamino-6-(5-phospho-D-ribosylamino)pyrimidin-4(3H)-one => 5-Amino-6-(5'-phosphoribosylamino)uracil. 2,5-Diamino-6-(5-phospho-D-ribosylamino)pyrimidin-4(3H)-one + H2O <=> 5-Amino-6-(5'-phosphoribosylamino)uracil + Ammonia (R03459, EC 3.5.4.26). Catalysed by diaminohydroxyphosphoribosylaminopyrimidine deaminase / 5-amino-6-(5-phosphoribosylamino)uracil reductase: ribD (SANBI_001760), SANBI_003542.
(3) 5-Amino-6-(5'-phosphoribosylamino)uracil => 5-Amino-6-(5'-phospho-D-ribitylamino)uracil. 5-Amino-6-(5'-phospho-D-ribitylamino)uracil + NADP+ <=> 5-Amino-6-(5'-phosphoribosylamino)uracil + NADPH + H+ (R03458, EC 1.1.1.193). Catalysed by diaminohydroxyphosphoribosylaminopyrimidine deaminase / 5-amino-6-(5-phosphoribosylamino)uracil reductase: ribD, SANBI_003542.
(4) 5-Amino-6-(5'-phospho-D-ribitylamino)uracil => 5-Amino-6-(1-D-ribitylamino)uracil. Reaction R07280.
(5) New starting compound: D-Ribulose 5-phosphate => L-3,4-Dihydroxybutan-2-one 4-phosphate. D-Ribulose 5-phosphate <=> L-3,4-Dihydroxybutan-2-one 4-phosphate + Formate (R07281, EC 4.1.99.12). Catalysed by 3,4-dihydroxy 2-butanone 4-phosphate synthase / GTP cyclohydrolase II: ribA.
(6) 5-Amino-6-(1-D-ribitylamino)uracil + L-3,4-Dihydroxybutan-2-one 4-phosphate => 6,7-Dimethyl-8-(D-ribityl)lumazine. 5-Amino-6-(1-D-ribitylamino)uracil + L-3,4-Dihydroxybutan-2-one 4-phosphate <=> 6,7-Dimethyl-8-(D-ribityl)lumazine + 2 H2O + Orthophosphate (R04457, EC 2.5.1.78). Catalysed by 6,7-dimethyl-8-ribityllumazine synthase: ribH (SANBI_001763).
(7) 6,7-Dimethyl-8-(D-ribityl)lumazine => Riboflavin. 2 6,7-Dimethyl-8-(D-ribityl)lumazine <=> Riboflavin + 5-Amino-6-(1-D-ribitylamino)uracil (R00066, EC 2.5.1.9). Catalysed by riboflavin synthase: SANBI_001761.
(8) Riboflavin => FMN. ATP + Riboflavin <=> ADP + FMN (R00549, EC 2.7.1.26). Catalysed by riboflavin kinase / FMN adenylyltransferase: SANBI_002298.
(9) FMN => FAD. ATP + FMN <=> Diphosphate + FAD (R00161, EC 2.7.7.2). Catalysed by riboflavin kinase / FMN adenylyltransferase: SANBI_002298.

Menaquinone biosynthesis, chorismate (+ polyprenyl-PP) => menaquinol (module M00116, partly present):
(1) Chorismate <=> Isochorismate (R01717, EC 5.4.4.2). Catalysed by menaquinone-specific isochorismate synthase: SANBI_000723.
(2) Isochorismate => 2-Succinyl-5-enolpyruvyl-6-hydroxy-3-cyclohexene-1-carboxylate. Isochorismate + 2-Oxoglutarate <=> 2-Succinyl-5-enolpyruvyl-6-hydroxy-3-cyclohexene-1-carboxylate + CO2 (R08165, EC 2.2.1.9). Catalysed by 2-succinyl-5-enolpyruvyl-6-hydroxy-3-cyclohexene-1-carboxylate synthase: menD (SANBI_000719).
(3) 2-Succinyl-5-enolpyruvyl-6-hydroxy-3-cyclohexene-1-carboxylate => (1R,6R)-6-Hydroxy-2-succinylcyclohexa-2,4-diene-1-carboxylate. Reaction R08166.
(4) (1R,6R)-6-Hydroxy-2-succinylcyclohexa-2,4-diene-1-carboxylate => 2-Succinylbenzoate. 2-Succinylbenzoate + H2O <=> (1R,6R)-6-Hydroxy-2-succinylcyclohexa-2,4-diene-1-carboxylate (R04031, EC 4.2.1.113). Catalysed by o-succinylbenzoate synthase: SANBI_000718.
(5) 2-Succinylbenzoate => 2-Succinylbenzoyl-CoA. ATP + 2-Succinylbenzoate + CoA <=> AMP + Diphosphate + 2-Succinylbenzoyl-CoA (R04030, EC 6.2.1.26). Catalysed by o-succinylbenzoate---CoA ligase: SANBI_000713.
(6) 2-Succinylbenzoyl-CoA => 1,4-Dihydroxy-2-naphthoyl-CoA. 2-Succinylbenzoyl-CoA <=> 1,4-Dihydroxy-2-naphthoyl-CoA + H2O (R07263, EC 4.1.3.36). Catalysed by naphthoate synthase: SANBI_000716.
(7) 1,4-Dihydroxy-2-naphthoyl-CoA => 1,4-Dihydroxy-2-naphthoate. Reaction R07262.
(8) 1,4-Dihydroxy-2-naphthoate + all-trans-Polyprenyl diphosphate => Demethylmenaquinol. all-trans-Polyprenyl diphosphate + 1,4-Dihydroxy-2-naphthoate <=> Demethylmenaquinol + Diphosphate + CO2 (R10757, EC 2.5.1.74). Catalysed by 1,4-dihydroxy-2-naphthoate polyprenyltransferase: SANBI_000712.
(9) Demethylmenaquinol => Menaquinol. Demethylmenaquinol + S-Adenosyl-L-methionine <=> Menaquinol + S-Adenosyl-L-homocysteine (R09736, EC 2.1.1.163). Catalysed by demethylmenaquinone methyltransferase / 2-methoxy-6-polyprenyl-1,4-benzoquinol methylase: SANBI_000724.

De novo pyrimidine biosynthesis, glutamine (+ PRPP) => UMP (module M00051, partly present):
(1) L-Glutamine => Carbamoyl phosphate. 2 ATP + L-Glutamine + HCO3- + H2O <=> 2 ADP + Orthophosphate + L-Glutamate + Carbamoyl phosphate (R00575, EC 6.3.5.5). Catalysed by carbamoyl-phosphate synthase large subunit: carB (SANBI_001747), SANBI_002218; carbamoyl-phosphate synthase small subunit: carA (SANBI_001746).
(2) Carbamoyl phosphate => N-Carbamoyl-L-aspartate. Carbamoyl phosphate + L-Aspartate <=> Orthophosphate + N-Carbamoyl-L-aspartate (R01397, EC 2.1.3.2). Catalysed by aspartate carbamoyltransferase catalytic subunit: SANBI_001743.
(3) N-Carbamoyl-L-aspartate => (S)-Dihydroorotate. (S)-Dihydroorotate + H2O <=> N-Carbamoyl-L-aspartate (R01993, EC 3.5.2.3). Catalysed by dihydroorotase: SANBI_001744.
(4) (S)-Dihydroorotate => Orotate. (S)-Dihydroorotate + Quinone <=> Orotate + Hydroquinone (R01868, EC 1.3.5.2). Catalysed by dihydroorotate dehydrogenase: SANBI_001478.
(5) Orotate + 5-Phospho-alpha-D-ribose 1-diphosphate => Orotidine 5'-phosphate. Orotidine 5'-phosphate + Diphosphate <=> Orotate + 5-Phospho-alpha-D-ribose 1-diphosphate (R01870, EC 2.4.2.10). Catalysed by orotate phosphoribosyltransferase: pyrE (SANBI_003440).
(6) Orotidine 5'-phosphate => UMP. Orotidine 5'-phosphate <=> UMP + CO2 (R00965, EC 4.1.1.23). Catalysed by orotidine-5'-phosphate decarboxylase: pyrF (SANBI_001748).

Molybdenum cofactor biosynthesis, GTP => molybdenum cofactor (module M00880, partly present):
(1) GTP => (8S)-3',8-Cyclo-7,8-dihydroguanosine 5'-triphosphate. GTP + S-Adenosyl-L-methionine + Reduced acceptor <=> (8S)-3',8-Cyclo-7,8-dihydroguanosine 5'-triphosphate + 5'-Deoxyadenosine + L-Methionine + Acceptor (R09394, EC 4.1.99.22). Catalysed by GTP 3',8-cyclase: moaA (SANBI_000342).
(2) (8S)-3',8-Cyclo-7,8-dihydroguanosine 5'-triphosphate => Precursor Z. (8S)-3',8-Cyclo-7,8-dihydroguanosine 5'-triphosphate + H2O <=> Precursor Z + Diphosphate (R11372, EC 4.6.1.17). Catalysed by cyclic pyranopterin monophosphate synthase: moaCB (SANBI_000340).
(3) Precursor Z => Molybdopterin. Precursor Z + 2 Thiocarboxy-[sulfur-carrier protein] <=> Molybdopterin + 2 Sulfur-carrier protein (R09395, EC 2.8.1.12). Catalysed by molybdopterin synthase catalytic subunit: SANBI_000341.
(4) Molybdopterin => Adenylated molybdopterin. Reaction R09726.
(5) Adenylated molybdopterin => Molybdoenzyme molybdenum cofactor. Adenylated molybdopterin + Molybdate <=> Molybdoenzyme molybdenum cofactor + AMP + H2O (R09735, EC 2.10.1.1). Catalysed by molybdopterin molybdotransferase: SANBI_000339, SANBI_002993.

C1-unit interconversion, prokaryotes (module M00140, partly present):
(1) Tetrahydrofolate => 5,10-Methylenetetrahydrofolate. 5,10-Methylenetetrahydrofolate + Glycine + H2O <=> Tetrahydrofolate + L-Serine (R00945, EC 2.1.2.1). Catalysed by glycine hydroxymethyltransferase: SANBI_002767.
(2) 5,10-Methylenetetrahydrofolate <=> 5,10-Methenyltetrahydrofolate. 5,10-Methylenetetrahydrofolate + NADP+ <=> 5,10-Methenyltetrahydrofolate + NADPH (R01220, EC 1.5.1.5). Catalysed by methylenetetrahydrofolate dehydrogenase (NADP+) / methenyltetrahydrofolate cyclohydrolase: SANBI_002766.
(3) 5,10-Methenyltetrahydrofolate <=> 10-Formyltetrahydrofolate. 5,10-Methenyltetrahydrofolate + H2O <=> 10-Formyltetrahydrofolate + H+ (R01655, EC 3.5.4.9). Catalysed by methylenetetrahydrofolate dehydrogenase (NADP+) / methenyltetrahydrofolate cyclohydrolase: SANBI_002766.
(4) 10-Formyltetrahydrofolate => Tetrahydrofolate. Reaction R00943.

Further reactions:
* Malonyl-[acp] methyl ester => 3-Ketoglutaryl-[acp] methyl ester. Malonyl-[acp] methyl ester + Malonyl-[acyl-carrier protein] <=> 3-Ketoglutaryl-[acp] methyl ester + CO2 + Acyl-carrier protein (R10115, EC 2.3.1.179). Catalysed by 3-oxoacyl-[acyl-carrier-protein] synthase II: SANBI_001372.
* 3-Ketoglutaryl-[acp] methyl ester => 3-Hydroxyglutaryl-[acp] methyl ester. 3-Ketoglutaryl-[acp] methyl ester + NADPH + H+ <=> 3-Hydroxyglutaryl-[acp] methyl ester + NADP+ (R10116, EC 1.1.1.100). Catalysed by 3-oxoacyl-[acyl-carrier protein] reductase: SANBI_003345, SANBI_003402.
* Glutaryl-[acp] methyl ester => 3-Ketopimeloyl-[acp] methyl ester. Glutaryl-[acp] methyl ester + Malonyl-[acyl-carrier protein] <=> 3-Ketopimeloyl-[acp] methyl ester + CO2 + Acyl-carrier protein (R10119, EC 2.3.1.179). Catalysed by 3-oxoacyl-[acyl-carrier-protein] synthase II: SANBI_001372.
* 3-Ketopimeloyl-[acp] methyl ester => 3-Hydroxypimeloyl-[acp] methyl ester. 3-Ketopimeloyl-[acp] methyl ester + NADPH + H+ <=> 3-Hydroxypimeloyl-[acp] methyl ester + NADP+ (R10120, EC 1.1.1.100). Catalysed by 3-oxoacyl-[acyl-carrier protein] reductase: SANBI_003345, SANBI_003402.
* 4-Amino-2-methyl-5-(phosphooxymethyl)pyrimidine => 4-Amino-5-hydroxymethyl-2-methylpyrimidine diphosphate. ATP + 4-Amino-2-methyl-5-(phosphooxymethyl)pyrimidine <=> ADP + 4-Amino-5-hydroxymethyl-2-methylpyrimidine diphosphate (R04509, EC 2.7.4.7). Catalysed by hydroxymethylpyrimidine kinase / phosphomethylpyrimidine kinase / thiamine-phosphate diphosphorylase: SANBI_002631.
* 4-Amino-5-hydroxymethyl-2-methylpyrimidine diphosphate + 2-(2-Carboxy-4-methylthiazol-5-yl)ethyl phosphate => Thiamin monophosphate. 4-Amino-5-hydroxymethyl-2-methylpyrimidine diphosphate + 2-(2-Carboxy-4-methylthiazol-5-yl)ethyl phosphate <=> Thiamin monophosphate + Diphosphate + CO2 (R10712, EC 2.5.1.3). Catalysed by thiamine-phosphate pyrophosphorylase: thiE (SANBI_002632); hydroxymethylpyrimidine kinase / phosphomethylpyrimidine kinase / thiamine-phosphate diphosphorylase: SANBI_002631.
* Thiamin monophosphate => Thiamin diphosphate. ATP + Thiamin monophosphate <=> ADP + Thiamin diphosphate (R00617, EC 2.7.4.16). Catalysed by thiamine-monophosphate kinase: SANBI_001106.
* 2-Methoxy-6-all-trans-polyprenyl-1,4-benzoquinol => 5-Methoxy-2-methyl-3-(all-trans-polyprenyl)benzene-1,4-diol. S-Adenosyl-L-methionine + 2-Methoxy-6-all-trans-polyprenyl-1,4-benzoquinol <=> S-Adenosyl-L-homocysteine + 5-Methoxy-2-methyl-3-(all-trans-polyprenyl)benzene-1,4-diol (R09737, EC 2.1.1.201). Catalysed by demethylmenaquinone methyltransferase / 2-methoxy-6-polyprenyl-1,4-benzoquinol methylase: SANBI_000724.
* N1-(5-Phospho-alpha-D-ribosyl)-5,6-dimethylbenzimidazole => alpha-Ribazole. N1-(5-Phospho-alpha-D-ribosyl)-5,6-dimethylbenzimidazole + H2O <=> alpha-Ribazole + Orthophosphate (R04594, EC 3.1.3.73). Catalysed by ribonuclease H / adenosylcobalamin/alpha-ribazole phosphatase: SANBI_001434.
* D-Fructose 6-phosphate => D-Mannose 6-phosphate. D-Mannose 6-phosphate <=> D-Fructose 6-phosphate (R00772, EC 5.3.1.8). Catalysed by mannose-6-phosphate isomerase: manA (SANBI_003017).
* 6-(Hydroxymethyl)-7,8-dihydropterin => Dihydropteroate. 6-(Hydroxymethyl)-7,8-dihydropterin + 4-Aminobenzoate <=> Dihydropteroate + H2O (R03066, EC 2.5.1.15). Catalysed by dihydropteroate synthase: folP (SANBI_003154).
* 6-Hydroxymethyl-7,8-dihydropterin diphosphate => Dihydropteroate. 6-Hydroxymethyl-7,8-dihydropterin diphosphate + 4-Aminobenzoate <=> Diphosphate + Dihydropteroate (R03067, EC 2.5.1.15). Catalysed by dihydropteroate synthase: folP.
* Dihydropteroate => Dihydrofolate. ATP + Dihydropteroate + L-Glutamate <=> ADP + Orthophosphate + Dihydrofolate (R02237, EC 6.3.2.12, 6.3.2.17). Catalysed by dihydrofolate synthase / folylpolyglutamate synthase: SANBI_002356.
* Dihydrofolate <=> Tetrahydrofolate. Tetrahydrofolate + NAD+ <=> Dihydrofolate + NADH + H+ (R00936, EC 1.5.1.3). Catalysed by dihydrofolate reductase: SANBI_002286.
* Dihydrofolate <=> Tetrahydrofolate. Tetrahydrofolate + NADP+ <=> Dihydrofolate + NADPH + H+ (R00939, EC 1.5.1.3). Catalysed by dihydrofolate reductase: SANBI_002286.
* D-Glucose 1-phosphate => UDP-glucose. UTP + D-Glucose 1-phosphate <=> Diphosphate + UDP-glucose (R00289, EC 2.7.7.9). Catalysed by UTP--glucose-1-phosphate uridylyltransferase: SANBI_001944.
* UDP-glucose => UDP-glucuronate. UDP-glucose + H2O + 2 NAD+ <=> UDP-glucuronate + 2 NADH + 2 H+ (R00286, EC 1.1.1.22). Catalysed by UDPglucose 6-dehydrogenase: SANBI_000891, SANBI_002821.
* 2-Oxo-3-hydroxy-4-phosphobutanoate <=> O-Phospho-4-hydroxy-L-threonine. O-Phospho-4-hydroxy-L-threonine + 2-Oxoglutarate <=> 2-Oxo-3-hydroxy-4-phosphobutanoate + L-Glutamate (R05085, EC 2.6.1.52). Catalysed by phosphoserine aminotransferase: serC (SANBI_003014).
* Pyridoxine phosphate => Pyridoxal phosphate. Pyridoxine phosphate + Oxygen <=> Hydrogen peroxide + Pyridoxal phosphate (R00278, EC 1.4.3.5). Catalysed by pyridoxamine 5'-phosphate oxidase: SANBI_002805.
* Thiamin monophosphate => Thiamine. Thiamin monophosphate + H2O <=> Thiamine + Orthophosphate (R02135, EC 3.1.3.1). Catalysed by alkaline phosphatase: SANBI_000331.
* (2S)-2-Phospholactate => (2S)-Lactyl-2-diphospho-5'-guanosine. (2S)-2-Phospholactate + GTP <=> (2S)-Lactyl-2-diphospho-5'-guanosine + Diphosphate (R09397, EC 2.7.7.68). Catalysed by 2-phospho-L-lactate/phosphoenolpyruvate guanylyltransferase: SANBI_002372.
* (2S)-Lactyl-2-diphospho-5'-guanosine + 7,8-Didemethyl-8-hydroxy-5-deazariboflavin => Coenzyme F420-0. 7,8-Didemethyl-8-hydroxy-5-deazariboflavin + (2S)-Lactyl-2-diphospho-5'-guanosine <=> Coenzyme F420-0 + GMP (R09398, EC 2.7.8.28). Catalysed by LPPG:FO 2-phospho-L-lactate transferase: cofD (SANBI_002369).
* 7,8-Dihydroneopterin 3'-triphosphate => 7,8-Dihydroneopterin. 7,8-Dihydroneopterin 3'-triphosphate + 3 H2O <=> 7,8-Dihydroneopterin + 3 Orthophosphate (R04620, EC 3.1.3.1). Catalysed by alkaline phosphatase: SANBI_000331.
* Chorismate => 4-Amino-4-deoxychorismate. Chorismate + L-Glutamine <=> 4-Amino-4-deoxychorismate + L-Glutamate (R01716, EC 2.6.1.85). Catalysed by para-aminobenzoate synthetase component II: SANBI_000019; para-aminobenzoate synthetase component I: SANBI_001608.
* Phylloquinone => Phylloquinol. Phylloquinone + NADH + H+ <=> Phylloquinol + NAD+ (R03816, EC 1.6.5.2). Catalysed by NAD(P)H dehydrogenase (quinone): SANBI_001923; NAD(P)H dehydrogenase (quinone): SANBI_002008, SANBI_002677, SANBI_003596.
* Heme => Heme O. Heme + H2O + trans,trans-Farnesyl diphosphate <=> Heme O + Diphosphate (R07411, EC 2.5.1.141). Catalysed by heme o synthase: SANBI_001954.
* Heme O => Heme A. Heme O + H2O + 2 Acceptor <=> Heme A + 2 Reduced acceptor (R07412, EC 1.17.99.9). Catalysed by heme a synthase: SANBI_002160.
* GTP => 7,8-Dihydroneopterin 3'-triphosphate. GTP + H2O <=> 7,8-Dihydroneopterin 3'-triphosphate + Formate (R00424, EC 3.5.4.16). Catalysed by GTP cyclohydrolase IA: folE (SANBI_003155).
* 4-Methyl-5-(2-phosphooxyethyl)thiazole + 4-Amino-5-hydroxymethyl-2-methylpyrimidine diphosphate => Thiamin monophosphate. 4-Amino-5-hydroxymethyl-2-methylpyrimidine diphosphate + 4-Methyl-5-(2-phosphooxyethyl)thiazole <=> Diphosphate + Thiamin monophosphate (R03223, EC 2.5.1.3). Catalysed by thiamine-phosphate pyrophosphorylase: thiE; hydroxymethylpyrimidine kinase / phosphomethylpyrimidine kinase / thiamine-phosphate diphosphorylase: SANBI_002631.
* Menaquinone => Menaquinol. Menaquinone + H+ + NADH <=> Menaquinol + NAD+ (R02964, EC 1.6.5.2). Catalysed by NAD(P)H dehydrogenase (quinone): SANBI_001923; NAD(P)H dehydrogenase (quinone): SANBI_002008, SANBI_002677, SANBI_003596.
* NAD+ => NADP+. ATP + NAD+ <=> ADP + NADP+ (R00104, EC 2.7.1.23). Catalysed by NAD+ kinase: SANBI_002170.
* Dihydrofolate <=> Folate. Dihydrofolate + NAD+ <=> Folate + NADH + H+ (R02235, EC 1.5.1.3). Catalysed by dihydrofolate reductase: SANBI_002286.
* Folate => Tetrahydrofolate. Tetrahydrofolate + 2 NAD+ <=> Folate + 2 NADH + 2 H+ (R00937, EC 1.5.1.3). Catalysed by dihydrofolate reductase: SANBI_002286.
* Tetrahydrofolate <=> THF-L-glutamate. ATP + Tetrahydrofolate + L-Glutamate <=> ADP + Orthophosphate + THF-L-glutamate (R00942, EC 6.3.2.17). Catalysed by dihydrofolate synthase / folylpolyglutamate synthase: SANBI_002356.
* Folate => Tetrahydrofolate. Tetrahydrofolate + 2 NADP+ <=> Folate + 2 NADPH + 2 H+ (R00940, EC 1.5.1.3). Catalysed by dihydrofolate reductase: SANBI_002286.
* Dihydrofolate <=> Folate. Dihydrofolate + NADP+ <=> Folate + NADPH + H+ (R02236, EC 1.5.1.3). Catalysed by dihydrofolate reductase: SANBI_002286.
* 4-Amino-5-hydroxymethyl-2-methylpyrimidine => 4-Amino-2-methyl-5-(phosphooxymethyl)pyrimidine. ATP + 4-Amino-5-hydroxymethyl-2-methylpyrimidine <=> ADP + 4-Amino-2-methyl-5-(phosphooxymethyl)pyrimidine (R03471, EC 2.7.1.49). Catalysed by hydroxymethylpyrimidine kinase / phosphomethylpyrimidine kinase / thiamine-phosphate diphosphorylase: SANBI_002631.
* 5-(2-Hydroxyethyl)-4-methylthiazole => 4-Methyl-5-(2-phosphooxyethyl)thiazole. ATP + 5-(2-Hydroxyethyl)-4-methylthiazole <=> ADP + 4-Methyl-5-(2-phosphooxyethyl)thiazole (R04448, EC 2.7.1.50). Catalysed by hydroxyethylthiazole kinase: thiM (SANBI_002633).
* Enzyme N6-(dihydrolipoyl)lysine <=> Enzyme N6-(lipoyl)lysine. Enzyme N6-(dihydrolipoyl)lysine + NAD+ <=> Enzyme N6-(lipoyl)lysine + NADH + H+ (R07618, EC 1.8.1.4). Catalysed by dihydrolipoyl dehydrogenase: lpdA (SANBI_001473).
* Pyridoxal <=> Pyridoxal phosphate. ATP + Pyridoxal <=> ADP + Pyridoxal phosphate (R00174, EC 2.7.1.35). Catalysed by pyridoxine kinase: thiD (SANBI_002086), pdxY (SANBI_003701).
* L-Methionine => S-Adenosyl-L-methionine. Orthophosphate + Diphosphate + S-Adenosyl-L-methionine <=> ATP + L-Methionine + H2O (R00177, EC 2.5.1.6). Catalysed by S-adenosylmethionine synthetase: metK (SANBI_001753).
* Nicotinamide => Nicotinate. Nicotinamide + H2O <=> Nicotinate + Ammonia (R01268, EC 3.5.1.19). Catalysed by nicotinamidase/pyrazinamidase: SANBI_002977.
* Nicotinate => Nicotinate D-ribonucleotide. Nicotinate D-ribonucleotide + Diphosphate + ADP + Orthophosphate <=> Nicotinate + 5-Phospho-alpha-D-ribose 1-diphosphate + ATP + H2O + H+ (R01724, EC 6.3.4.21). Catalysed by nicotinate phosphoribosyltransferase: SANBI_002460.
* Pyridoxine <=> Pyridoxine phosphate. ATP + Pyridoxine <=> ADP + Pyridoxine phosphate (R01909, EC 2.7.1.35). Catalysed by pyridoxine kinase: thiD, pdxY.
* L-Cysteine => [Enzyme]-S-sulfanylcysteine. [Enzyme]-cysteine + L-Cysteine <=> [Enzyme]-S-sulfanylcysteine + L-Alanine (R07460, EC 2.8.1.7). Catalysed by cysteine desulfurase: SANBI_001033, SANBI_001489.
* Octanoic acid => [Lipoyl-carrier protein E2]-N6-octanoyl-L-lysine. ATP + Octanoic acid + Lipoyl-carrier protein E2 <=> [Lipoyl-carrier protein E2]-N6-octanoyl-L-lysine + AMP + Diphosphate (R12429, EC 6.3.1.20). Catalysed by lipoate---protein ligase: SANBI_001069.
* 7,8-Dihydrobiopterin => Tetrahydrobiopterin. Tetrahydrobiopterin + NADP+ <=> 7,8-Dihydrobiopterin + NADPH + H+ (R11765, EC 1.5.1.3). Catalysed by dihydrofolate reductase: SANBI_002286.
* THF-polyglutamate <=> THF-polyglutamate. ATP + THF-polyglutamate(n) + L-Glutamate <=> ADP + Orthophosphate + THF-polyglutamate(n+1) (R04241, EC 6.3.2.17). Catalysed by dihydrofolate synthase / folylpolyglutamate synthase: SANBI_002356.

Modules complete in this genome:
* Adenine ribonucleotide biosynthesis, IMP => ADP,ATP (M00049)
* Pyrimidine ribonucleotide biosynthesis, UMP => UDP/UTP,CDP/CTP (M00052)
* NAD biosynthesis, aspartate => quinolinate => NAD (M00115)
* Pantothenate biosynthesis, valine/L-aspartate => pantothenate (M00119)
* Coenzyme A biosynthesis, pantothenate => CoA (M00120)
* Siroheme biosynthesis, glutamyl-tRNA => siroheme (M00846)
* Lipoic acid biosynthesis, plants and bacteria, octanoyl-ACP => dihydrolipoyl-E2/H (M00881)
* Heme biosynthesis, bacteria, glutamyl-tRNA => coproporphyrin III => heme (M00926)
